Path2Models BMID000000141571: Pyrimidine metabolism
Organism: Corynebacterium diphtheriae (strain HC02)
49 reactions and 60 genes.
The model assigns no subsystems; reactions are grouped by the KEGG pathway of their KEGG reaction, so a group may be only a fragment of its pathway. Arrows are two-way because the pipeline did not curate directions.

1. ATP:UMP phosphotransferase (MNXR56029_i), EC 2.7.4.14, 2.7.4.22, 2.7.4.25, 2.7.4.4
   UDP + ADP <=> ATP + UMP(2-)  (intracellular)
   Genes: CDHC02_1403 or CDHC02_1106 or MetaCyc_GI5N_1136_MONOMER or MetaCyc_GI5N_1440_MONOMER

2. UMP:diphosphate phospho-alpha-D-ribosyltransferase (MNXR56037_i), EC 2.4.2.9
   uracil + 5-phosphoribosyl diphosphate <=> diphosphate(3-) + UMP(2-)  (intracellular)
   Genes: CDHC02_0588 or CDHC02_1241 or MetaCyc_GI5N_604_MONOMER

3. Orotidine-5'-phosphate:diphosphate phospho-alpha-D-ribosyl-transferase (MNXR55810_i), EC 2.4.2.10
   orotate + 5-phosphoribosyl diphosphate <=> diphosphate(3-) + orotidine 5'-phosphate(3-)  (intracellular)
   Genes: CDHC02_1993 or MetaCyc_GI5N_2048_MONOMER

4. orotidine-5'-phosphate carboxy-lyase (UMP-forming) (MNXR3967_i), EC 4.1.1.23
   H(+) + orotidine 5'-phosphate(3-) <=> CO(2) + UMP(2-)  (intracellular)
   Genes: CDHC02_1236 or MetaCyc_GI5N_1268_MONOMER

5. Uridine triphosphate pyrophosphohydrolase (MNXR3903_i), EC 3.1.3.31, 3.1.4.1, 3.6.1.19, 3.6.1.23, 3.6.1.8, 3.6.1.9
   H(+) + diphosphate(3-) + UMP(2-) <=> UTP (3-) + H2O  (intracellular)
   Genes: CDHC02_1755

6. UTP:RNA uridylyltransferase (MNXR59158_i), EC 2.7.7.48, 2.7.7.52, 2.7.7.6
   diphosphate(3-) + A 3'-phosphopolynucleotide <=> UTP (3-) + A 3'-phosphopolynucleotide  (intracellular)
   Genes: CDHC02_0393 or CDHC02_0394 or CDHC02_0494 or CDHC02_1233

7. polyribonucleotide:phosphate uridylyltransferase (MNXR59153_i), EC 2.7.7.8
   UDP + A 3'-phosphopolynucleotide <=> A 3'-phosphopolynucleotide + phosphate  (intracellular)
   Genes: CDHC02_1365

8. CTP:RNA cytidylyltransferase (DNA-directed) (MNXR59157_i), EC 2.7.7.48, 2.7.7.6
   A 3'-phosphopolynucleotide + CTP(3-) <=> diphosphate(3-) + A 3'-phosphopolynucleotide  (intracellular)
   Genes: CDHC02_0393 or CDHC02_0394 or CDHC02_0494 or CDHC02_1233

9. polyribonucleotide:phosphate cytidylyltransferase (MNXR59155_i), EC 2.7.7.8
   CDP + A 3'-phosphopolynucleotide <=> A 3'-phosphopolynucleotide + phosphate  (intracellular)
   Genes: CDHC02_1365

10. Deoxycytidine triphosphate:DNA deoxynucleotidyltransferase (DNA-directed) (MNXR14584_i), EC 2.7.7.7
   diphosphate(3-) + DNA <=> dCTP(3-) + DNA  (intracellular)
   Genes: CDHC02_0002 or CDHC02_0212 or CDHC02_0217 or CDHC02_0294 or CDHC02_0985 or CDHC02_1017 or CDHC02_1055 or CDHC02_1459 or CDHC02_1466 or CDHC02_1687

11. 2'-Deoxyuridine 5'-triphosphate:oxydized-thioredoxin 2'-oxidoreductase (MNXR4649_i), EC 1.17.4.2
   thioredoxin + CTP(3-) <=> thioredoxin disulfide + H2O + dCTP(3-)  (intracellular)
   Genes: CDHC02_0413

12. ATP:dCDP phosphotransferase (MNXR55764_i), EC 2.7.4.6
   H(+) + ATP + dCDP <=> dCTP(3-) + ADP  (intracellular)
   Genes: CDHC02_1701 or MetaCyc_GI5N_1741_MONOMER

13. dCTP aminohydrolase (MNXR1475_i), EC 3.5.4.13, 3.5.4.14
   H(+) + H2O + dCTP(3-) <=> NH4(+) + dUTP(3-)  (intracellular)
   Genes: CDHC02_2037 or MetaCyc_GI5N_2095_MONOMER

14. 2'-Deoxyuridine 5'-triphosphate:oxydized-thioredoxin 2'-oxidoreductase (MNXR4651_i), EC 1.17.4.2
   thioredoxin disulfide + H2O + dUTP(3-) <=> UTP (3-) + thioredoxin  (intracellular)
   Genes: CDHC02_0413

15. 2'-Deoxyuridine 5'-diphosphate:oxidized-thioredoxin 2'-oxidoreductase (MNXR55892_i), EC 1.17.4.1
   thioredoxin + UDP <=> thioredoxin disulfide + H2O + dUDP  (intracellular)
   Genes: CDHC02_1770 or CDHC02_1772 or CDHC02_1825

16. ATP:dUDP phosphotransferase (MNXR55763_i), EC 2.7.4.6
   H(+) + ATP + dUDP <=> dUTP(3-) + ADP  (intracellular)
   Genes: CDHC02_1701 or MetaCyc_GI5N_1741_MONOMER

17. dUTP nucleotidohydrolase (MNXR1816_i), EC 3.6.1.19, 3.6.1.23
   H2O + dUTP(3-) <=> H(+) + diphosphate(3-) + dUMP  (intracellular)
   Genes: CDHC02_1301 or CDHC02_1755 or MetaCyc_GI5N_1340_MONOMER

18. 5,10-methylenetetrahydrofolate,NADPH:dUMP C-methyltransferase (MNXR16754_i), EC 2.1.1.148
   H(+) + (6R)-5,10-methylenetetrahydrofolate + dUMP + NADPH <=> dTMP + NADP(+) + (6S)-5,6,7,8-tetrahydrofolate  (intracellular)
   Genes: CDHC02_1363 or MetaCyc_GI5N_1400_MONOMER

19. 5,10-Methylenetetrahydrofolate:dUMP C-methyltransferase (MNXR5095_i), EC 2.1.1.45
   (6R)-5,10-methylenetetrahydrofolate + dUMP <=> dTMP + dihydrofolate(2-)  (intracellular)
   Genes: CDHC02_0739 or MetaCyc_GI5N_760_MONOMER

20. ATP:dTMP phosphotransferase (MNXR55303_i), EC 2.7.4.12, 2.7.4.9
   dTDP + ADP <=> dTMP + ATP  (intracellular)
   Genes: CDHC02_0637 or MetaCyc_GI5N_653_MONOMER

21. ATP:thymidine 5'-phosphotransferase (MNXR5091_i), EC 2.7.1.21
   H(+) + dTMP + ADP <=> ATP + thymidine  (intracellular)

22. thymidine:phosphate deoxy-alpha-D-ribosyltransferase (MNXR5093_i), EC 2.4.2.2, 2.4.2.4
   thymidine + phosphate <=> thymine + 2-deoxy-alpha-D-ribose 1-phosphate(2-)  (intracellular)

23. deoxyuridine:orthophosphate 2-deoxy-D-ribosyltransferase (MNXR1813_i), EC 2.4.2.1, 2.4.2.2, 2.4.2.23, 2.4.2.4
   2'-deoxyuridine + phosphate <=> uracil + 2-deoxy-alpha-D-ribose 1-phosphate(2-)  (intracellular)
   Genes: CDHC02_0224

24. Cytosine aminohydrolase (MNXR1306_i), EC 3.5.4.1
   H(+) + H2O + cytosine <=> NH4(+) + uracil  (intracellular)
   Genes: MetaCyc_GI5N_208_MONOMER

25. CTP aminohydrolase (MNXR1476_i), EC 3.5.4.13
   H(+) + H2O + CTP(3-) <=> UTP (3-) + NH4(+)  (intracellular)
   Genes: CDHC02_2037

26. Cytidine aminohydrolase (MNXR1374_i), EC 3.5.4.5
   H(+) + H2O + cytidine <=> NH4(+) + uridine  (intracellular)

27. GTP:uridine 5'-phosphotransferase (MNXR56043_i), EC 2.7.1.48
   H(+) + uridine + GTP <=> H(+) + GDP(2-) + UMP(2-)  (intracellular)

28. GTP:cytidine 5'-phosphotransferase (MNXR55181_i), EC 2.7.1.-, 2.7.1.48
   H(+) + cytidine + GTP <=> H(+) + GDP(2-) + CMP  (intracellular)

29. ATP:uridine 5'-phosphotransferase (MNXR5306_i), EC 2.7.1.48
   H(+) + ADP + UMP(2-) <=> uridine + ATP  (intracellular)

30. Uridine:phosphate alpha-D-ribosyltransferase (MNXR4548_i), EC 2.4.2.2, 2.4.2.3
   uridine + phosphate <=> uracil + alpha-D-ribose 1-phosphate(2-)  (intracellular)

31. ATP:UDP phosphotransferase (MNXR55759_i), EC 2.7.4.6
   H(+) + UDP + ATP <=> UTP (3-) + ADP  (intracellular)
   Genes: CDHC02_1701 or MetaCyc_GI5N_1741_MONOMER

32. UTP:L-glutamine amido-ligase (ADP-forming) (MNXR32700_i), EC 6.3.4.2
   2 H(+) + CTP(3-) + ADP + L-glutamate + phosphate <=> UTP (3-) + H2O + ATP + L-glutamine zwitterion  (intracellular)

33. hydrogen-carbonate:L-glutamine amido-ligase (ADP-forming, carbamate-phosphorylating) (MNXR33037_i), EC 6.3.5.5
   H2O + 2 ATP + L-glutamine zwitterion + bicarbonate <=> 2 H(+) + carbamoyl phosphate(2-) + 2 ADP + L-glutamate + phosphate  (intracellular)
   Genes: CDHC02_1237 or CDHC02_1238 or MetaCyc_GI5N_1269_MONOMER or MetaCyc_GI5N_1270_MONOMER

34. carbamoyl-phosphate:L-aspartate carbamoyltransferase (MNXR856_i), EC 2.1.3.2
   H(+) + N-carbamoyl-L-aspartate(2-) + phosphate <=> carbamoyl phosphate(2-) + L-aspartate(1-)  (intracellular)
   Genes: CDHC02_1240 or MetaCyc_GI5N_1272_MONOMER

35. NADPH:oxidized-thioredoxin oxidoreductase (MNXR5117_i), EC 1.6.4.5, 1.8.1.9
   H(+) + thioredoxin disulfide + NADPH <=> thioredoxin + NADP(+)  (intracellular)
   Genes: CDHC02_2236 or MetaCyc_GI5N_2298_MONOMER

36. 2'-Deoxycytidine diphosphate:oxidized-thioredoxin 2'-oxidoreductase (MNXR55890_i), EC 1.17.4.1
   thioredoxin + CDP <=> thioredoxin disulfide + H2O + dCDP  (intracellular)
   Genes: CDHC02_1770 or CDHC02_1772 or CDHC02_1825 or MetaCyc_GI5N_1816_MONOMER or MetaCyc_GI5N_1818_MONOMER or MetaCyc_GI5N_1880_MONOMER

37. ATP:dCMP phosphotransferase (MNXR55188_i), EC 2.7.4.14, 2.7.4.25, 2.7.4.-
   dCDP + ADP <=> dCMP(2-) + ATP  (intracellular)
   Genes: CDHC02_1106 or MetaCyc_GI5N_1136_MONOMER

38. dCDP nucleotidohydrolase (MNXR55753_i), EC 3.6.1.12, 3.6.1.15, 3.6.1.19, 3.6.1.6, 3.6.1.9
   H2O + dCDP <=> H(+) + dCMP(2-) + phosphate  (intracellular)
   Genes: CDHC02_1106

39. ATP:dUMP phosphotransferase (MNXR56041_i), EC 2.7.4.14, 2.7.4.22, 2.7.4.25, 2.7.4.4, 2.7.4.9, 2.7.4.-
   dUDP + ADP <=> dUMP + ATP  (intracellular)
   Genes: CDHC02_0637

40. deoxythymidine triphosphate:DNA deoxynucleotidyltransferase (DNA-directed) (MNXR14585_i), EC 2.7.7.7
   diphosphate(3-) + DNA <=> dTTP(3-) + DNA  (intracellular)
   Genes: CDHC02_0002 or CDHC02_0212 or CDHC02_0217 or CDHC02_0294 or CDHC02_0985 or CDHC02_1017 or CDHC02_1055 or CDHC02_1459 or CDHC02_1466 or CDHC02_1687

41. ATP:dTDP phosphotransferase (MNXR55761_i), EC 2.7.4.6
   H(+) + dTDP + ATP <=> dTTP(3-) + ADP  (intracellular)
   Genes: CDHC02_1701

42. (S)-dihydroorotate:fumarate oxidoreductase (MNXR9364_i), EC 1.3.98.1
   orotate + succinate(2-) <=> (S)-dihydroorotate + fumarate(2-)  (intracellular)
   Genes: CDHC02_1172 or MetaCyc_GI5N_1203_MONOMER

43. (S)-dihydroorotate amidohydrolase (MNXR1576_i), EC 3.5.2.3
   H2O + (S)-dihydroorotate <=> H(+) + N-carbamoyl-L-aspartate(2-)  (intracellular)
   Genes: CDHC02_1239 or MetaCyc_GI5N_1271_MONOMER

44. (S)-dihydroorotate:quinone oxidoreductase (MNXR59294_i), EC 1.3.5.2
   orotate + a quinol <=> a quinone + (S)-dihydroorotate  (intracellular)
   Genes: CDHC02_1172

45. (S)-dihydroorotate:NAD+ oxidoreductase (MNXR5700_i), EC 1.3.1.14, 1.3.3.2, 1.3.99.11
   H(+) + NADH(2-) + orotate <=> (S)-dihydroorotate + NAD(+)  (intracellular)
   Genes: CDHC02_1172 or MetaCyc_GI5N_1203_MONOMER

46. ATP:cytidine 5'-phosphotransferase (MNXR1376_i), EC 2.7.1.-, 2.7.1.48, 2.7.1.76
   H(+) + CMP + ADP <=> ATP + cytidine  (intracellular)

47. ATP:CDP phosphotransferase (MNXR55760_i), EC 2.7.4.3, 2.7.4.6
   H(+) + CDP + ATP <=> CTP(3-) + ADP  (intracellular)
   Genes: CDHC02_1701 or MetaCyc_GI5N_1741_MONOMER

48. CTP phosphohydrolase (MNXR55788_i), EC 3.1.3.2, 3.1.3.8, 3.1.4.16, 3.1.4.37, 3.6.1.15, 3.6.1.28, 3.6.1.3, 3.6.1.5, 3.6.1.6, 3.6.1.9, 3.6.3.44, 3.6.4.1, 3.6.4.12, 3.6.4.13, 3.6.4.2, 3.6.4.8, 3.6.4.9
   H2O + CTP(3-) <=> H(+) + CDP + phosphate  (intracellular)

49. ATP:CMP phosphotransferase (MNXR55182_i), EC 2.7.4.14, 2.7.4.25, 2.7.4.3
   CDP + ADP <=> ATP + CMP  (intracellular)
   Genes: CDHC02_1106 or MetaCyc_GI5N_1136_MONOMER

Genes: CDHC02_1770, CDHC02_1772, CDHC02_1825, CDHC02_1403, CDHC02_1106, MetaCyc_GI5N_1136_MONOMER, MetaCyc_GI5N_1440_MONOMER, CDHC02_1363, MetaCyc_GI5N_1400_MONOMER, CDHC02_1237, CDHC02_1238, MetaCyc_GI5N_1269_MONOMER, MetaCyc_GI5N_1270_MONOMER, CDHC02_1240, MetaCyc_GI5N_1272_MONOMER, CDHC02_1239, MetaCyc_GI5N_1271_MONOMER, CDHC02_1172, MetaCyc_GI5N_1203_MONOMER, CDHC02_1993, MetaCyc_GI5N_2048_MONOMER, CDHC02_1365, CDHC02_0393, CDHC02_0394, CDHC02_0494, CDHC02_1233, CDHC02_1701, MetaCyc_GI5N_1741_MONOMER, CDHC02_2037, CDHC02_0588, CDHC02_1241, MetaCyc_GI5N_604_MONOMER, CDHC02_2236, MetaCyc_GI5N_2298_MONOMER, CDHC02_0413, MetaCyc_GI5N_1816_MONOMER, MetaCyc_GI5N_1818_MONOMER, MetaCyc_GI5N_1880_MONOMER, MetaCyc_GI5N_2095_MONOMER, CDHC02_0002, CDHC02_0212, CDHC02_0217, CDHC02_0294, CDHC02_0985, CDHC02_1017, CDHC02_1055, CDHC02_1459, CDHC02_1466, CDHC02_1687, CDHC02_1301, CDHC02_1755, MetaCyc_GI5N_1340_MONOMER, CDHC02_0637, CDHC02_0224, CDHC02_0739, MetaCyc_GI5N_760_MONOMER, MetaCyc_GI5N_653_MONOMER, CDHC02_1236, MetaCyc_GI5N_1268_MONOMER, MetaCyc_GI5N_208_MONOMER